Histidine Biosynthesis (SMP0395250)

Organism: Pseudoflavonifractor capillosus ATCC 29799
Category: Metabolite Pathway / Metabolic
Propagated by homology from SMP0000830

Description
Histidine biosynthesis starts with a product of PRPP biosynthesis pathway, phosphoribosyl pyrophosphate which interacts with a hydrogen ion through an ATP phosphoribosyltransferase resulting in an pyrophosphate and a phosphoribosyl-ATP. The phosphoribosyl-ATP interacts with water through a phosphoribosyl-AMP cyclohydrolase / phosphoribosyl-ATP pyrophosphatase resulting in the release of pyrophosphate, hydrogen ion and a phosphoribosyl-AMP. The same enzyme proceeds to interact with phosphoribosyl-AMP and water resulting in a 1-(5'-Phosphoribosyl)-5-amino-4-imidazolecarboxamide. The product is then isomerized by a N-(5'-phospho-L-ribosyl-formimino)-5-amino-1-(5'-phosphoribosyl)-4-imidazolecarboxamide isomerase resulting in a PhosphoribosylformiminoAICAR-phosphate, which reacts with L-glutamine through an imidazole glycerol phosphate synthase resulting in a L-glutamic acid, hydrogen ion, 5-aminoimidazole-4-carboxamide and a D-erythro-imidazole-glycerol-phosphate. D-erythro-imidazole-glycerol-phosphate reacts with a imidazoleglycerol-phosphate dehydratase / histidinol-phosphatase, dehydrating the compound and resulting in a imidazole acetol-phosphate. Next, imidazole acetol-phosphate reacts with L-glutamic acid through a histidinol-phosphate aminotransferase, releasing oxoglutaric acid and L-histidinol-phosphate. The latter compound interacts with water and a imidazoleglycerol-phosphate dehydratase / histidinol-phosphatase resulting in L-histidinol and phosphate. L-histidinol interacts with a NAD-driven histidinol dehydrogenase resulting in a Histidinal. Histidinal in turn reacts with water in a NAD driven histidinal dehydrogenase resulting in L-Histidine. L-Histidine then represses ATP phosphoribosyltransferase, regulation its own biosynthesis.